One subsystem of AGORA2 Fusobacterium periodonticum 1 1 41FAA, a genome-scale metabolic model of Fusobacterium periodonticum 1 1 41FAA, version 2.01: 13 reactions and 9 genes.

reaction | equation | compartment | EC | gene rule | PMID
1-deoxy-D-xylulose 5-phosphate synthase | Glyceraldehyde 3-phosphate + proton + Pyruvate -> Carbon dioxide + 1-deoxy-D-xylulose 5-phosphate | cytosol | 4.1.3.37 | 469621.3.peg.1163 or 469621.3.peg.2274 | -
1-deoxy-D-xylulose reductoisomerase, reversible | 1-deoxy-D-xylulose 5-phosphate + proton + Nicotinamide adenine dinucleotide phosphate - reduced <-> 2-C-methyl-D-erythritol 4-phosphate + Nicotinamide adenine dinucleotide phosphate | cytosol | 1.1.1.267 | 469621.3.peg.1263 | -
2-C-methyl-D-erythritol 4-phosphate cytidylyltransferase | 2-C-methyl-D-erythritol 4-phosphate + CTP + proton -> 4-(cytidine 5-diphospho)-2-C-methyl-D-erythritol + Diphosphate | cytosol | 2.7.7.60 | 469621.3.peg.134 | -
4-(cytidine 5-diphospho)-2-C-methyl-D-erythritol kinase | 4-(cytidine 5-diphospho)-2-C-methyl-D-erythritol + ATP -> 2-phospho-4-(cytidine 5-diphospho)-2-C-methyl-D-erythritol + ADP + proton | cytosol | 2.7.1.148 | 469621.3.peg.53 | -
2-C-methyl-D-erythritol 2,4-cyclodiphosphate synthase | 2-phospho-4-(cytidine 5-diphospho)-2-C-methyl-D-erythritol -> 2-C-methyl-D-erythritol 2,4-cyclodiphosphate + CMP | cytosol | 4.6.1.12 | 469621.3.peg.280 | -
2C-methyl-D-erythritol 2,4 cyclodiphosphate dehydratase | 2-C-methyl-D-erythritol 2,4-cyclodiphosphate + Nicotinamide adenine dinucleotide - reduced -> 1-hydroxy-2-methyl-2-(E)-butenyl 4-diphosphate + Water + Nicotinamide adenine dinucleotide | cytosol | 1.17.7.1 | 469621.3.peg.935 | -
1-hydroxy-2-methyl-2-(E)-butenyl 4-diphosphate reductase (dmpp) | 1-hydroxy-2-methyl-2-(E)-butenyl 4-diphosphate + proton + Nicotinamide adenine dinucleotide - reduced -> Dimethylallyl diphosphate + Water + Nicotinamide adenine dinucleotide | cytosol | 1.17.1.2 | 469621.3.peg.37 | -
4-hydroxy-3-methylbut-2-enyl diphosphate reductase (NADP), reversible | 1-hydroxy-2-methyl-2-(E)-butenyl 4-diphosphate + proton + Nicotinamide adenine dinucleotide phosphate - reduced <-> Dimethylallyl diphosphate + Water + Nicotinamide adenine dinucleotide phosphate | cytosol | 1.17.1.2 | 469621.3.peg.37 | -
1-hydroxy-2-methyl-2-(E)-butenyl 4-diphosphate reductase (ipdp) | 1-hydroxy-2-methyl-2-(E)-butenyl 4-diphosphate + proton + Nicotinamide adenine dinucleotide - reduced -> Water + Isopentenyl diphosphate + Nicotinamide adenine dinucleotide | cytosol | 1.17.1.2 | 469621.3.peg.37 | -
geranylgeranyltranstransferase | 2-trans,6-trans,10-trans-geranylgeranyl diphosphate(3-) + Isopentenyl diphosphate -> all-trans-Pentaprenyl diphosphate + Diphosphate | cytosol | 2.5.1.81 | 469621.3.peg.1645 | -
trans-pentaprenyltranstransferase | Isopentenyl diphosphate + all-trans-Pentaprenyl diphosphate -> all-trans-Hexaprenyl diphosphate + Diphosphate | cytosol | 2.5.1.90 | 469621.3.peg.1645 | -
trans-hexaprenyltranstransferase | all-trans-Hexaprenyl diphosphate + Isopentenyl diphosphate -> all-trans-Heptaprenyl diphosphate + Diphosphate | cytosol | 2.5.1.30 | 469621.3.peg.1645 | -
isopentenyl-diphosphateNAD(P)+ oxidoreductase | 1-hydroxy-2-methyl-2-(E)-butenyl 4-diphosphate + proton + Nicotinamide adenine dinucleotide phosphate - reduced -> Water + Isopentenyl diphosphate + Nicotinamide adenine dinucleotide phosphate | cytosol | 1.17.1.2 | 469621.3.peg.37 | -

Genes: 469621.3.peg.53, 469621.3.peg.37, 469621.3.peg.1263, 469621.3.peg.1163, 469621.3.peg.2274, 469621.3.peg.1645, 469621.3.peg.935, 469621.3.peg.280, 469621.3.peg.134

Subsystem: Terpenoid backbone biosynthesis